One subsystem of Gut microbiome atlas model msp_0374, a genome-scale metabolic model of Gemmiger formicilis (metagenomic species pangenome msp_0374): 12 reactions.
The model file names no subsystems; reactions are grouped by the subsystem or pathway that their identifiers have in BiGG, VMH, KEGG or MetaCyc, so a group may be only a fragment of its pathway.

1. sn-Glycero-3-phosphocholine glycerophosphohydrolase, EC 3.1.4.2, 3.1.4.46
   H2O + Glycerophosphocholine -> Glycerol-3-phosphate + Choline  (cytosol)

2. sn-Glycerol-3-phosphate:(acceptor) 2-oxidoreductase, EC 1.1.99.5
   FAD + Glycerol-3-phosphate <-> Glycerone-phosphate + FADH2  (cytosol)

3. sn-Glycerol-3-phosphate:NAD+ 2-oxidoreductase, EC 1.1.1.8, 1.1.1.94, 1.1.1.261
   NADH + H+ + Glycerone-phosphate -> NAD + Glycerol-3-phosphate  (cytosol)

4. CDPdiacylglycerol:sn-glycerol-3-phosphate 3-phosphatidyltransferase, EC 2.7.8.5
   Glycerol-3-phosphate + CDP-diacylglycerol -> CMP + Phosphatidylglycerophosphate  (cytosol)

5. Phosphatidylglycerophosphate phosphohydrolase, EC 3.1.3.27
   H2O + Phosphatidylglycerophosphate -> Phosphate + H+ + Phosphatidylglycerol  (cytosol)

6. rxn06081, EC 2.7.8.-
   CDP-diacylglycerol + Phosphatidylglycerol -> CMP + Cardiolipin  (cytosol)

7. cardiolipin synthase, EC 2.7.8.-
   2 Phosphatidylglycerol <-> Glycerol + Cardiolipin  (cytosol)

8. sn-Glycero-3-phosphoethanolamine glycerophosphohydrolase, EC 3.1.4.2, 3.1.4.46
   H2O + Glycerophosphoethanolamine -> Glycerol-3-phosphate + Aminoethanol  (cytosol)

9. CTP:phosphatidate cytidyltransferase, EC 2.7.7.41
   CTP + 1,2-diacyl-sn-glycerol 3-phosphate <-> PPi + CDP-diacylglycerol  (cytosol)

10. S-Adenosyl-L-methionine:phosphatidyl-N-methylethanolamine, EC 2.1.1.71
   S-Adenosyl-homocysteine + H+ + Lecithin -> S-Adenosyl-L-methionine + Phosphatidyl-N-dimethylethanolamine  (cytosol)

11. S-Adenosyl-L-methionine:phosphatidylethanolamine N-methyltransferase, EC 2.1.1.17
   S-Adenosyl-L-methionine + Phosphatidylethanolamine -> S-Adenosyl-homocysteine + H+ + Phosphatidyl-N-methylethanolamine  (cytosol)

12. S-Adenosyl-L-methionine:phosphatidyl-N-methylethanolamine, EC 2.1.1.71
   S-Adenosyl-L-methionine + Phosphatidyl-N-methylethanolamine <-> S-Adenosyl-homocysteine + Phosphatidyl-N-dimethylethanolamine  (cytosol)

Subsystem: Glycerophospholipid metabolism